One subsystem of The Consensus Genome-Scale Metabolic Model of Yeast (hongzhonglu/digital_cell_course), a genome-scale metabolic model of Saccharomyces cerevisiae S288C: 10 reactions and 12 genes.

1. 3,4-dihydroxy-2-butanone-4-phosphate synthase, EC 4.1.99.12
   D-ribulose 5-phosphate → 2-hydroxy-3-oxobutyl phosphate + formate + H+  (cytoplasm)
   Genes: RIB3 [YDR487C]
   Evidence: PMID 12595523
   KEGG R07281; MetaNetX MNXR97178

2. riboflavin synthase, EC 2.5.1.78
   2-hydroxy-3-oxobutyl phosphate + 5-amino-6-(D-ribitylamino)uracil → 6,7-dimethyl-8-(1-D-ribityl)lumazine + H+ + 2 H2O + phosphate  (cytoplasm)
   Genes: RIB4 [YOL143C]
   KEGG R04457; MetaNetX MNXR97501
   Note: model.S(601,738) curated (PR #222)

3. riboflavin synthase, EC 2.5.1.9
   2 6,7-dimethyl-8-(1-D-ribityl)lumazine + H+ → 5-amino-6-(D-ribitylamino)uracil + riboflavin  (cytoplasm)
   Genes: RIB5 [YBR256C]
   KEGG R00066; MetaNetX MNXR103430
   Note: model.S(601,739) curated (PR #222)

4. riboflavin-5-phosphate phosphohydrolase, EC 3.1.3.2
   FMN + H2O ⇌ phosphate + riboflavin  (cytoplasm)
   Genes: DIA3 [YDL024C]
   KEGG R00548; MetaNetX MNXR95393
   Note: added after new annotation (PR #142)

5. acid phosphatase (secreted), EC 3.1.3.2
   FMN + H2O → phosphate + riboflavin  (extracellular)
   Genes: PHO5 [YBR093C] or PHO11 [YAR071W] or PHO3 [YBR092C] or PHO12 [YHR215W]
   Evidence: PMID 13405892
   KEGG R00548; MetaNetX MNXR95393

6. FMN adenylyltransferase, EC 2.7.7.2
   ATP + FMN + H+ → diphosphate + FAD  (cytoplasm)
   Genes: FAD1 [YDL045C]
   KEGG R00161; MetaNetX MNXR95501

7. GTP cyclohydrolase II, EC 3.5.4.25
   GTP + 3 H2O → 2,5-diamino-4-hydroxy-6-(5-phosphoribosylamino)pyrimidine + diphosphate + formate + 2 H+  (cytoplasm)
   Genes: RIB1 [YBL033C]
   KEGG R00425; MetaNetX MNXR100455

8. 2,5-diamino-6-ribosylamino-4(3H)-pyrimidinone 5'-phosphate reductase (NADPH), EC 1.1.1.302
   2,5-diamino-4-hydroxy-6-(5-phosphoribosylamino)pyrimidine + H+ + NADPH → 2,5-diamino-6-(5-phosphono)ribitylamino-4(3H)-pyrimidinone + NADP(+)  (cytoplasm)
   Genes: RIB7 [YBR153W]
   Evidence: PMID 9068650
   KEGG R09376; MetaNetX MNXR112804

9. 2,5-diamino-6-ribitylamino-4(3H)-pyrimidinone 5'-phosphate deaminase, EC 3.5.4.26, 5.4.99.28
   2,5-diamino-6-(5-phosphono)ribitylamino-4(3H)-pyrimidinone + H+ + H2O → 5-amino-6-(5-phosphoribitylamino)uracil + ammonium  (cytoplasm)
   Genes: RIB2 [YOL066C]
   Evidence: PMID 9068650
   KEGG R09377; MetaNetX MNXR112805
   Note: KEGG ID curated (PR #220)

10. pyrimidine phosphatase
   5-amino-6-(5-phosphoribitylamino)uracil + H2O → 5-amino-6-(D-ribitylamino)uracil + phosphate  (cytoplasm)
   KEGG R07280; MetaNetX MNXR96145

Genes: RIB2, RIB7, RIB3, PHO5, PHO11, PHO3, PHO12, FAD1, RIB1, RIB4, RIB5, DIA3

Subsystem: Riboflavin metabolism